AGORA 1.03 Cellulosilyticum lentocellum DSM 5427, a genome-scale metabolic model of Cellulosilyticum lentocellum DSM 5427: subsystems with one or two reactions

Ascorbate and aldarate metabolism
1. 2-Dehydro-3-deoxy-L-arabinonate hydro-lyase (2DDPENTHL)
   2-Dehydro-3-deoxy-L-pentonate → 2,5-Dioxopentanoate + H2O  (cytosol)
   Genes: g.2732.peg.3607
2. galactarate dehydratase (GALCTD), EC 4.2.1.42
   D-Galactarate → 5-Dehydro-4-deoxy-D-glucarate + H2O  (cytosol)
   Genes: g.2732.peg.3127

Aminobenzoate degradation
1. 4-Nitrophenyl phosphate phosphohydrolase (4NTPPH2)
   4-nitrophenyl phosphate(2-) + H2O → H+ + phosphate + 4-Hydroxynitrobenzene, p-Nitrophenol  (cytosol)
   Genes: g.2732.peg.3634

Methane metabolism
1. 6-phospho-3-hexuloisomerase (6P3HXI)
   D-arabino-6-Phospho-hex-3-ulose ⇌ D-Fructose 6-phosphate  (cytosol)
   Genes: g.2732.peg.2442

Fatty acid oxidation
1. Acetyl Coenzyme A Acp Transacylase (ACOATA), EC 2.3.1.-, 2.3.1.179, 2.3.1.180
   acyl carrier protein + Acetyl-CoA ⇌ Acetyl-ACP + CoA  (cytosol)
   Genes: g.2732.peg.1571 and g.2732.peg.1516
2. Malonyl Coenzyme A-Acp Transacylase (MCOATA), EC 2.3.1.-, 2.3.1.0, 2.3.1.39
   acyl carrier protein + Malonyl-CoA ⇌ CoA + Malonyl-[acyl-carrier protein]  (cytosol)
   Genes: g.2732.peg.1210

Ubiquinone and other terpenoid-quinone biosynthesis
1. S-adenosylmethione:2-demthylmenaquinone methyltransferase (menaquinone 8) (AMMQT8r)
   2-Demethylmenaquinone 8 + S-Adenosyl-L-methionine ⇌ S-Adenosyl-L-homocysteine + H+ + Menaquinone 8  (cytosol)
   Genes: unknown gene

Benzoate degradation
1. 4-carboxymuconolactone decarboxylase (CMLDC), EC 4.1.1.44
   2-Carboxy-2,5-dihydro-5-oxofuran-2-acetate + H+ → 5-Oxo-4,5-dihydrofuran-2-acetate + CO2  (cytosol)
   Genes: g.2732.peg.349

Nucleotide sugar metabolism
1. Glucose-1-Phosphate Thymidylyltransferase (G1PTT), EC 2.7.7.24
   dTTP + D-Glucose 1-phosphate + H+ → dTDP-glucose(2-) + Diphosphate  (cytosol)
   Genes: g.2732.peg.3708
2. DTDPglucose 4, 6-Dehydratase (TDPGDH), EC 4.2.1.46
   dTDP-glucose(2-) → dTDP-4-dehydro-6-deoxy-alpha-D-glucose(2-) + H2O  (cytosol)
   Genes: g.2732.peg.3127

Lipopolysaccharide biosynthesis
1. Glucosyltransferase IV, reversible (GLCTR4r)
   phosphate + Sucrose ⇌ D-Fructose + D-Glucose 1-phosphate  (cytosol)
   Genes: g.2732.peg.206
2. 3-deoxy-manno-octulosonate cytidylyltransferase (KDOCT2), EC 2.7.7.38
   CTP + 3-Deoxy-D-manno-2-octulosonate → CMP-3-deoxy-D-manno-octulosonate + Diphosphate  (cytosol)
   Genes: g.2732.peg.2759

tRNA Charging
1. glutamyl-tRNA reductase (GLUTRR), EC 1.2.1.70
   L-Glutamyl-tRNA(Glu) + H+ + NADPH → L-Glutamate 1-semialdehyde + NADP+ + tRNA (Glu)  (cytosol)
   Genes: g.2732.peg.1066
2. Glutamyl-tRNA synthetase (GLUTRS), EC 6.1.1, 6.1.1.17, 6.1.1.24
   ATP + L-glutamate(1-) + tRNA (Glu) → AMP + L-Glutamyl-tRNA(Glu) + Diphosphate  (cytosol)
   Genes: g.2732.peg.1521

Tetrahydrobiopterin metabolism
1. GTP Cyclohydrolase I (GTPCI), EC 3.5.4.16
   GTP + H2O → 7,8-dihydroneopterin 3-triphosphate(4-) + Formate + H+  (cytosol)
   Genes: g.2732.peg.3523

Biosynthesis of siderophore group nonribosomal peptides
1. isochorismatase (ICHORT), EC 3.3.2.1
   H2O + Isochorismate → 2,3-Dihydro-2,3-dihydroxybenzoate + pyruvate  (cytosol)
   Genes: g.2732.peg.2829
2. Isochorismate pyruvate-lyase (salicylate-forming) (SALCS2)
   Isochorismate → pyruvate + Salicylic acid, o-Hydroxybenzoic acid  (cytosol)
   Genes: g.2732.peg.1146

Taurine and hypotaurine metabolism
1. 3-Sulfoalanine Carboxy-Lyase (LCYSTCBOXL), EC 4.1.1.15, 4.1.1.29
   L-cysteate(1-) + H+ → CO2 + Taurine  (cytosol)
   Genes: g.2732.peg.2333 or g.2732.peg.3219

Squalene and cholesterol synthesis
1. Mevalonate Kinase (ATP) Cytosol (MEVK1c)
   ATP + (R)-mevalonate → (R)-5-phosphonatomevalonate(3-) + ADP + H+  (cytosol)
   Genes: g.2732.peg.2494 or g.2732.peg.1540

O-Glycan degradation
1. Sialidase, Cytosol (Neu2) (NEU23)
   GT1b + H2O → N-acetylneuraminate + GD1b  (cytosol)
   Genes: g.2732.peg.3120 or g.2732.peg.2571 or g.2732.peg.724 or g.2732.peg.2299 or g.2732.peg.752

Naphthalene degradation
1. Spore photoproduct lyase (EC 4.1.99.-) (NP2MSUCCS)
   2-Methylnaphthalene + Fumarate → Naphthyl-2-methyl-succinic acid  (cytosol)
   Genes: g.2732.peg.1146

Oxidative phosphorylation
1. Inorganic Diphosphatase (PPA), EC 3.6.1.1
   H2O + Diphosphate → H+ + 2 phosphate  (cytosol)
   Genes: g.2732.peg.1119

Vitamin A metabolism
1. Retinol Dehydrogenase (All-Trans) (RDH1), EC 1.1.1.1, 1.1.1.105
   NAD+ + All-trans-Retinol ⇌ H+ + NADH + All-trans-Retinal  (cytosol)
   Genes: g.2732.peg.3296 or g.2732.peg.2880 or g.2732.peg.2039 or g.2732.peg.307

Carbon fixation in photosynthetic organisms
1. Sedoheptulose 1,7-bisphosphate 1-phosphohydrolase (S17BPH)
   H2O + Sedoheptulose 1,7-bisphosphate → phosphate + Sedoheptulose 7-phosphate  (cytosol)
   Genes: g.2732.peg.2235

Selenoamino acid metabolism
1. Se-Adenosylselenohomocysteine Hydrolase (SEAHCYSHYD), EC 3.3.1.1
   H2O + Se-Adenosylselenohomocysteine → Adenosine + Selenohomocysteine  (cytosol)
   Genes: g.2732.peg.2829
2. Selanocystathionine Beta-Synthase (SELCYSTS), EC 4.2.1.22
   Selenohomocysteine + L-serine → H2O + Selenocystathionine  (cytosol)
   Genes: g.2732.peg.612

Bile acid synthesis
1. Alcohol Dehydrogenase Bile Acid Biosynthesis (r0739)
   NAD+ + 5beta-cholestane-3alpha,7alpha,26-triol ⇌ H+ + NADH + 3alpha,7alpha-dihydroxy-5beta-cholestan-26-al  (cytosol)
   Genes: g.2732.peg.307 or g.2732.peg.2039 or g.2732.peg.3296 or g.2732.peg.2880